Cardiolipin Biosynthesis CL(i-13:0/i-20:0/a-13:0/i-13:0)[rac] (SMP0528250)

Organism: Mus musculus
Category: Metabolite Pathway / Metabolic

Summary
Cardiolipin (CL) is an important component of the inner mitochondrial membrane where it constitutes about 20% of the total lipid composition. It is essential for the optimal function of numerous enzymes that are involved in mitochondrial energy metabolism (Wikipedia). Cardiolipin biosynthesis occurs mainly in the mitochondria, but there also exists an alternative synthesis route for CDP-diacylglycerol that takes place in the endoplasmic reticulum. This second route may supplement this pathway. All membrane-localized enzymes are coloured dark green in the image. First, dihydroxyacetone phosphate (or glycerone phosphate) from glycolysis is used by the cytosolic enzyme glycerol-3-phosphate dehydrogenase [NAD(+)] to synthesize sn-glycerol 3-phosphate. Second, the mitochondrial outer membrane enzyme glycerol-3-phosphate acyltransferase esterifies an acyl-group to the sn-1 position of sn-glycerol 3-phosphate to form 1-acyl-sn-glycerol 3-phosphate (lysophosphatidic acid or LPA). Third, the enzyme 1-acyl-sn-glycerol-3-phosphate acyltransferase converts LPA into phosphatidic acid (PA or 1,2-diacyl-sn-glycerol 3-phosphate) by esterifying an acyl-group to the sn-2 position of the glycerol backbone. PA is then transferred to the inner mitochondrial membrane to continue cardiolipin synthesis. Fourth, magnesium-dependent phosphatidate cytidylyltransferase catalyzes the conversion of PA into CDP-diacylglycerol. Fifth, CDP-diacylglycerol--glycerol-3-phosphate 3-phosphatidyltransferase synthesizes phosphatidylglycerophosphate (PGP). Sixth, phosphatidylglycerophosphatase and protein-tyrosine phosphatase dephosphorylates PGP to form phosphatidylglycerol (PG). Last, cardiolipin synthase catalyzes the synthesis of cardiolipin by transferring a phosphatidyl group from a second CDP-diacylglycerol to PG. It requires a divalent metal cation cofactor.

Reactions among these elements
1. Dihydroxyacetone phosphate + NADH => Glycerol 3-phosphate + NAD; enzyme: Glycerol-3-phosphate dehydrogenase [NAD(+)], cytoplasmic (Gpd1)
2. Isotridecanoyl-CoA + Glycerol 3-phosphate => Coenzyme A + LysoPA(i-13:0/0:0); enzyme: Glycerol-3-phosphate acyltransferase
3. LysoPA(i-13:0/0:0) + Isoeicosanoyl-CoA => PA(i-13:0/i-20:0) + Coenzyme A; enzyme: 1-Acyl-sn-glycerol-3-phosphate acyltransferase epsilon
4. Cytidine triphosphate + PA(i-13:0/i-20:0) => Pyrophosphate + CDP-DG(i-13:0/i-20:0); enzyme: Phosphatidate cytidylyltransferase 2
5. CDP-DG(i-13:0/i-20:0) + Glycerol 3-phosphate => PGP(i-13:0/i-20:0) + Cytidine monophosphate; enzyme: CDP-diacylglycerol--glycerol-3-phosphate 3-phosphatidyltransferase, mitochondrial

Proteins
Glycerol-3-phosphate dehydrogenase [NAD(+)], cytoplasmic (Gpd1, P13707); Glycerol-3-phosphate dehydrogenase [NAD(+)], cytoplasmic (Gpd1, Q5DTS5); 1-Acyl-sn-glycerol-3-phosphate acyltransferase epsilon (Agpat5, Q9D1E8); 1-acyl-sn-glycerol-3-phosphate acyltransferase epsilon (Agpat5, Q8CGN6); Phosphatidate cytidylyltransferase 2 (Cds2, Q99L43); Phosphatidate cytidylyltransferase 2 (Cds2, Q6NSU1); CDP-diacylglycerol--glycerol-3-phosphate 3-phosphatidyltransferase, mitochondrial (Pgs1, Q8BHF7); CDP-diacylglycerol--glycerol-3-phosphate 3-phosphatidyltransferase, mitochondrial (Pgs1, Q8R4R7); Phosphatidylglycerophosphatase and protein-tyrosine phosphatase 1 (Ptpmt1, Q66GT5); Phosphatidylglycerophosphatase and protein-tyrosine phosphatase 1 (Ptpmt1, Q9D622); Glycerol-3-phosphate acyltransferase; Cardiolipin synthase

Genes in the diagram
Gpam, Crls1

Metabolites
CDP-DG(a-13:0/i-13:0); CDP-DG(i-13:0/i-20:0); Coenzyme A; Cytidine monophosphate; Cytidine triphosphate; Dihydroxyacetone phosphate; Glycerol 3-phosphate; Hydrogen Ion; Isoeicosanoyl-CoA; Isotridecanoyl-CoA; LysoPA(i-13:0/0:0); NAD; NADH; PA(i-13:0/i-20:0); PG(16:0/16:0); PGP(i-13:0/i-20:0); Phosphate; Pyrophosphate; Water

References
PMID 3027100, PMID 3755721, PMID 3015943, PMID 1721057, PMID 16682971, PMID 16141072